Lipoic acid metabolism - Marivivens sp. LCG002
KEGG pathway malc00785
Organism: Marivivens sp. LCG002 (Prokaryotes > Bacteria > Alphaproteobacteria > Marivivens)
The steps and any description are KEGG's general ones. This genome's genes are matched to them by orthology.
Class: Metabolism > Metabolism of cofactors and vitamins

## Pyruvate oxidation, pyruvate => acetyl-CoA (module M00307, complete in this genome)
1. Pyruvate + Thiamin diphosphate => 2-(alpha-Hydroxyethyl)thiamine diphosphate. Pyruvate + Thiamin diphosphate <=> 2-(alpha-Hydroxyethyl)thiamine diphosphate + CO2 (R00014, EC 1.2.4.1). Catalysed by pyruvate dehydrogenase E1 component subunit alpha: pdhA (QQG91_07450); pyruvate dehydrogenase E1 component subunit beta: QQG91_07455.
2. 2-(alpha-Hydroxyethyl)thiamine diphosphate + Enzyme N6-(lipoyl)lysine <=> [Dihydrolipoyllysine-residue acetyltransferase] S-acetyldihydrolipoyllysine + Thiamin diphosphate (R03270, EC 1.2.4.1). Catalysed by pyruvate dehydrogenase E1 component subunit alpha: pdhA; pyruvate dehydrogenase E1 component subunit beta: QQG91_07455.
3. [Dihydrolipoyllysine-residue acetyltransferase] S-acetyldihydrolipoyllysine => Acetyl-CoA + Enzyme N6-(dihydrolipoyl)lysine. Acetyl-CoA + Enzyme N6-(dihydrolipoyl)lysine <=> CoA + [Dihydrolipoyllysine-residue acetyltransferase] S-acetyldihydrolipoyllysine (R02569, EC 2.3.1.12). Catalysed by pyruvate dehydrogenase E2 component (dihydrolipoyllysine-residue acetyltransferase): QQG91_07460.
* Alternative to steps 1-3: Pyruvate => Acetyl-CoA. Pyruvate + CoA + NAD+ <=> Acetyl-CoA + CO2 + NADH + H+ (R00209, EC 1.2.1.104). Catalysed by pyruvate dehydrogenase E1 component subunit alpha: pdhA; pyruvate dehydrogenase E1 component subunit beta: QQG91_07455; dihydrolipoyl dehydrogenase: lpdA (QQG91_05065), lpdA (QQG91_11260); pyruvate dehydrogenase E2 component (dihydrolipoyllysine-residue acetyltransferase): QQG91_07460.
4. Enzyme N6-(dihydrolipoyl)lysine <=> Enzyme N6-(lipoyl)lysine. Enzyme N6-(dihydrolipoyl)lysine + NAD+ <=> Enzyme N6-(lipoyl)lysine + NADH + H+ (R07618, EC 1.8.1.4). Catalysed by dihydrolipoyl dehydrogenase: lpdA.

## Lipoic acid biosynthesis, plants and bacteria, octanoyl-ACP => dihydrolipoyl-E2/H (module M00881, complete in this genome)
1. Octanoyl-[acp] => [Lipoyl-carrier protein E2]-N6-octanoyl-L-lysine. Octanoyl-[acp] + Lipoyl-carrier protein E2 <=> [Lipoyl-carrier protein E2]-N6-octanoyl-L-lysine + Acyl-carrier protein (R12427, EC 2.3.1.181). Catalysed by lipoyl(octanoyl) transferase: lipB (QQG91_09310).
2. [Lipoyl-carrier protein E2]-N6-octanoyl-L-lysine => Enzyme N6-(dihydrolipoyl)lysine. [Lipoyl-carrier protein E2]-N6-octanoyl-L-lysine + [Fe-S] cluster scaffold protein carrying a [4Fe-4S]2+ cluster + 2 S-Adenosyl-L-methionine + 2 Reduced [2Fe-2S] ferredoxin + 8 H+ <=> Enzyme N6-(dihydrolipoyl)lysine + [Fe-S] cluster scaffold protein + 2 Hydrogen sulfide + 4 Fe2+ + 2 L-Methionine + 2 5'-Deoxyadenosine + 2 Oxidized [2Fe-2S] ferredoxin (R12423, EC 2.8.1.8). Catalysed by lipoyl synthase: lipA (QQG91_06780).
3. From the substrate of step 1: Octanoyl-[acp] => [Glycine cleavage system H]-N6-octanoyl-L-lysine. Octanoyl-[acp] + Glycine cleavage system H <=> [Glycine cleavage system H]-N6-octanoyl-L-lysine + Acyl-carrier protein (R12428, EC 2.3.1.181). Catalysed by lipoyl(octanoyl) transferase: lipB.
4. [Glycine cleavage system H]-N6-octanoyl-L-lysine => Dihydrolipoylprotein. [Glycine cleavage system H]-N6-octanoyl-L-lysine + [Fe-S] cluster scaffold protein carrying a [4Fe-4S]2+ cluster + 2 S-Adenosyl-L-methionine + 2 Reduced [2Fe-2S] ferredoxin + 8 H+ <=> Dihydrolipoylprotein + [Fe-S] cluster scaffold protein + 2 Hydrogen sulfide + 4 Fe2+ + 2 L-Methionine + 2 5'-Deoxyadenosine + 2 Oxidized [2Fe-2S] ferredoxin (R12424, EC 2.8.1.8). Catalysed by lipoyl synthase: lipA.

## Glycine cleavage system (module M00621, complete in this genome)
1. Glycine + Lipoylprotein <=> [Protein]-S8-aminomethyldihydrolipoyllysine + CO2 (R03425, EC 1.4.4.2). Catalysed by glycine cleavage system P protein (glycine dehydrogenase): gcvP (QQG91_03545).
2. [Protein]-S8-aminomethyldihydrolipoyllysine + Tetrahydrofolate <=> Dihydrolipoylprotein + 5,10-Methylenetetrahydrofolate + Ammonia (R04125, EC 2.1.2.10). Catalysed by glycine cleavage system T protein (aminomethyltransferase): gcvT (QQG91_03535).
3. Dihydrolipoylprotein <=> Lipoylprotein. Dihydrolipoylprotein + NAD+ <=> Lipoylprotein + NADH + H+ (R03815, EC 1.8.1.4). Catalysed by dihydrolipoyl dehydrogenase: lpdA.
4. From the substrate of step 2: Glycine + Tetrahydrofolate => Ammonia + 5,10-Methylenetetrahydrofolate. Glycine + Tetrahydrofolate + NAD+ <=> 5,10-Methylenetetrahydrofolate + Ammonia + CO2 + NADH + H+ (R01221, EC 1.4.1.27). Catalysed by glycine cleavage system P protein (glycine dehydrogenase): gcvP; dihydrolipoyl dehydrogenase: lpdA; glycine cleavage system T protein (aminomethyltransferase): gcvT; glycine cleavage system H protein: gcvH (QQG91_03540).

## Further reactions
* 2-Oxoglutarate + Thiamin diphosphate => 3-Carboxy-1-hydroxypropyl-ThPP. 2-Oxoglutarate + Thiamin diphosphate <=> 3-Carboxy-1-hydroxypropyl-ThPP + CO2 (R00621, EC 1.2.4.2). Catalysed by 2-oxoglutarate dehydrogenase E1 component: QQG91_11245.
* 3-Carboxy-1-hydroxypropyl-ThPP + Enzyme N6-(lipoyl)lysine <=> [Dihydrolipoyllysine-residue succinyltransferase] S-succinyldihydrolipoyllysine + Thiamin diphosphate (R03316, EC 1.2.4.2). Catalysed by 2-oxoglutarate dehydrogenase E1 component: QQG91_11245.
* [Dihydrolipoyllysine-residue succinyltransferase] S-glutaryldihydrolipoyllysine => Enzyme N6-(dihydrolipoyl)lysine + Glutaryl-CoA. Glutaryl-CoA + Enzyme N6-(dihydrolipoyl)lysine <=> CoA + [Dihydrolipoyllysine-residue succinyltransferase] S-glutaryldihydrolipoyllysine (R02571, EC 2.3.1.61). Catalysed by 2-oxoglutarate dehydrogenase E2 component (dihydrolipoamide succinyltransferase): odhB (QQG91_11250).
* [Dihydrolipoyllysine-residue succinyltransferase] S-succinyldihydrolipoyllysine => Succinyl-CoA + Enzyme N6-(dihydrolipoyl)lysine. Succinyl-CoA + Enzyme N6-(dihydrolipoyl)lysine <=> CoA + [Dihydrolipoyllysine-residue succinyltransferase] S-succinyldihydrolipoyllysine (R02570, EC 2.3.1.61). Catalysed by 2-oxoglutarate dehydrogenase E2 component (dihydrolipoamide succinyltransferase): odhB.

## Modules complete in this genome
* Glycine cleavage system (M00621)
* Pyruvate oxidation, pyruvate => acetyl-CoA (M00307)
* Lipoic acid biosynthesis, plants and bacteria, octanoyl-ACP => dihydrolipoyl-E2/H (M00881)
